Nucleotide interconversion in Blautia nov ERR1022435
Subsystem of AGORA2 Blautia nov ERR1022435, a genome-scale metabolic model of Blautia nov ERR1022435, version 2.01. It holds 44 reactions and 35 genes.

1. 2,3-Cyclic UMP 3-nucleotidohydrolase (23PDE2), EC 3.1.4.16
   2,3-cyclic UMP(1-) + H2O → 3-UMP(2-) + H+  (cytosol)
   Genes: ERR1022435.contigs.RAST.CDS.2955
   MetaNetX MNXR34

2. 2,3-Cyclic CMP 3-nucleotidohydrolase (23PDE4), EC 3.1.4.16
   2,3-Cyclic CMP + H2O → 3-cmp + H+  (cytosol)
   Genes: ERR1022435.contigs.RAST.CDS.2955
   MetaNetX MNXR35

3. 2,3-Cyclic AMP 3-nucleotidohydrolase (23PDE7), EC 3.1.4.16
   2,3-Cyclic AMP + H2O → 3-AMP(2-) + H+  (cytosol)
   Genes: ERR1022435.contigs.RAST.CDS.2955
   MetaNetX MNXR36

4. 2,3-Cyclic GMP 3-nucleotidohydrolase (23PDE9), EC 3.1.4.16
   2,3-Cyclic GMP + H2O → 3-GMP + H+  (cytosol)
   Genes: ERR1022435.contigs.RAST.CDS.2955
   MetaNetX MNXR37

5. Adenylate Kinase (ADK1), EC 2.7.4.3
   AMP + ATP ⇌ 2 ADP  (cytosol)
   Genes: ERR1022435.contigs.RAST.CDS.1352
   Rhea 12976; KEGG R00127; MetaNetX MNXR95450

6. ADPribose Diphosphatase (ADPRDP), EC 3.6.1.13
   ADPribose + H2O → AMP + 2 H+ + alpha-D-Ribose 5-phosphate  (cytosol)
   Genes: ERR1022435.contigs.RAST.CDS.2877
   MetaNetX MNXR95480

7. Adenylosuccinate Synthase (ADSS), EC 6.3.4.4
   L-aspartate + GTP + IMP → N6-(1,2-Dicarboxyethyl)-AMP + GDP + 2 H+ + phosphate  (cytosol)
   Genes: ERR1022435.contigs.RAST.CDS.1935
   Rhea 15756; KEGG R01135; MetaNetX MNXR95495

8. 3, 5-Bisphosphate Nucleotidase (BPNT), EC 3.1.3.7, 3.1.3.97
   H2O + adenosine 3,5-bismonophosphate(4-) → AMP + phosphate  (cytosol)
   Rhea 10043; KEGG R00188; MetaNetX MNXR96321

9. ATPcytidine 5-Phosphotransferase (CYTDK1), EC 2.7.1.213, 2.7.1.48
   ATP + Cytidine → ADP + CMP + H+  (cytosol)
   Genes: ERR1022435.contigs.RAST.CDS.2087
   Rhea 24677; KEGG R00513; MetaNetX MNXR97041

10. cytidine kinase (GTP) (CYTDK2), EC 2.7.1.213, 2.7.1.48
   Cytidine + GTP → CMP + GDP + H+  (cytosol)
   Genes: ERR1022435.contigs.RAST.CDS.2087
   Rhea 28165; KEGG R00517; MetaNetX MNXR97042

11. ITPcytidine 5-phosphotransferase (CYTDK3), EC 2.7.4.14
   Cytidine + ITP(3-) → CMP + H+ + IDP(3-)  (cytosol)
   Genes: ERR1022435.contigs.RAST.CDS.2032 or ERR1022435.contigs.RAST.CDS.3846 or ERR1022435.contigs.RAST.CDS.3164 or ERR1022435.contigs.RAST.CDS.785 or ERR1022435.contigs.RAST.CDS.3774 or ERR1022435.contigs.RAST.CDS.3195 or ERR1022435.contigs.RAST.CDS.2121
   MetaNetX MNXR73711

12. Cytidylate Kinase (CMP) (CYTK1), EC 2.7.4.14, 2.7.4.25
   ATP + CMP ⇌ ADP + CDP  (cytosol)
   Genes: ERR1022435.contigs.RAST.CDS.3195 or ERR1022435.contigs.RAST.CDS.2121 or ERR1022435.contigs.RAST.CDS.3774 or ERR1022435.contigs.RAST.CDS.3164 or ERR1022435.contigs.RAST.CDS.3846 or ERR1022435.contigs.RAST.CDS.785 or ERR1022435.contigs.RAST.CDS.2032
   Rhea 11603; KEGG R00512; MetaNetX MNXR97047

13. Cytidylate Kinase (dCMP) (CYTK2), EC 2.7.4.13, 2.7.4.14, 2.7.4.25
   ATP + dCMP ⇌ ADP + dCDP  (cytosol)
   Genes: ERR1022435.contigs.RAST.CDS.2032 or ERR1022435.contigs.RAST.CDS.785 or ERR1022435.contigs.RAST.CDS.3164 or ERR1022435.contigs.RAST.CDS.3846 or ERR1022435.contigs.RAST.CDS.3774 or ERR1022435.contigs.RAST.CDS.2121 or ERR1022435.contigs.RAST.CDS.3195
   Rhea 25097; KEGG R01665; MetaNetX MNXR97053

14. Deoxyguanylate Kinase (dGMP:ATP) (DGK1), EC 2.7.4.12, 2.7.4.13, 2.7.4.8
   ATP + dGMP ⇌ ADP + dGDP  (cytosol)
   Genes: ERR1022435.contigs.RAST.CDS.1733 or ERR1022435.contigs.RAST.CDS.3744
   Rhea 12700; KEGG R02090; MetaNetX MNXR97320

15. Deoxyuridine Phosphorylase (DURIPP), EC 2.4.2.1, 2.4.2.2, 2.4.2.3, 2.4.2.4
   Deoxyuridine + phosphate ⇌ 2-Deoxy-D-ribose 1-phosphate + uracil  (cytosol)
   Genes: ERR1022435.contigs.RAST.CDS.985
   Rhea 22827; KEGG R02484; MetaNetX MNXR97818

16. IMP Dehydrogenase (IMPD), EC 1.1.1.205
   H2O + IMP + NAD+ → H+ + NADH + Xanthosine 5-phosphate  (cytosol)
   Genes: ERR1022435.contigs.RAST.CDS.961 or ERR1022435.contigs.RAST.CDS.3073
   Rhea 11711; KEGG R01130; MetaNetX MNXR100830

17. GMP Synthase (GMPS2), EC 6.3.5.2
   ATP + L-glutamine + H2O + Xanthosine 5-phosphate → AMP + L-glutamate + GMP + 2 H+ + Diphosphate  (cytosol)
   Genes: ERR1022435.contigs.RAST.CDS.2294
   Rhea 11683; KEGG R01231; MetaNetX MNXR100384

18. Guanylate Kinase (GMP:ATP) (GK1), EC 2.7.4.8
   ATP + GMP ⇌ ADP + GDP  (cytosol)
   Genes: ERR1022435.contigs.RAST.CDS.1733 or ERR1022435.contigs.RAST.CDS.3744
   Rhea 20783; KEGG R00332; MetaNetX MNXR100144

19. guanylate kinase (GMPdATP) (GK2), EC 2.7.4.8
   dATP + GMP ⇌ dADP + GDP  (cytosol)
   Genes: ERR1022435.contigs.RAST.CDS.3744 or ERR1022435.contigs.RAST.CDS.1733
   MetaNetX MNXR69139

20. ATP:AMP Phosphotransferase Ec:2.7.4.11 (r0345)
   ATP + dAMP(2-) ⇌ ADP + dADP  (cytosol)
   Genes: ERR1022435.contigs.RAST.CDS.1352
   MetaNetX MNXR68634

21. 5-Nucleotidase (GMP) (NTD9), EC 3.1.3.5
   GMP + H2O → Guanosine + phosphate  (cytosol)
   Genes: ERR1022435.contigs.RAST.CDS.1167 or ERR1022435.contigs.RAST.CDS.2725 or ERR1022435.contigs.RAST.CDS.2724
   Rhea 27717; KEGG R01227; MetaNetX MNXR100381

22. 5-Nucleotidase (XMP) (NTD10), EC 3.1.3.5
   H2O + Xanthosine 5-phosphate → phosphate + xanthosine  (cytosol)
   Genes: ERR1022435.contigs.RAST.CDS.1167 or ERR1022435.contigs.RAST.CDS.2724 or ERR1022435.contigs.RAST.CDS.2725
   Rhea 28533; KEGG R02719; MetaNetX MNXR102029

23. Purine-Nucleoside Phosphorylase (Xanthosine) (PUNP7), EC 2.4.2.-, 2.4.2.1
   phosphate + xanthosine ⇌ alpha-D-Ribose 1-phosphate + Xanthine  (cytosol)
   Genes: ERR1022435.contigs.RAST.CDS.985
   Rhea 27641; KEGG R02297; MetaNetX MNXR103349

24. Purine-Nucleoside Phosphorylase (Adenosine) (PUNP1), EC 2.4.2.1
   Adenosine + phosphate ⇌ Adenine + alpha-D-Ribose 1-phosphate  (cytosol)
   Genes: ERR1022435.contigs.RAST.CDS.985
   Rhea 27645; KEGG R01561; MetaNetX MNXR103343

25. adenine deaminase (ADD), EC 3.5.4.2
   Adenine + H2O + H+ → Hypoxanthine + Ammonium  (cytosol)
   Genes: ERR1022435.contigs.RAST.CDS.2558
   Rhea 23691; KEGG R01244; MetaNetX MNXR95443

26. hypoxanthine dehydrogenase (HXAND), EC 1.17.1.4
   H2O + Hypoxanthine + NAD+ → H+ + NADH + Xanthine  (cytosol)
   Genes: (ERR1022435.contigs.RAST.CDS.2713 or ERR1022435.contigs.RAST.CDS.2013 or ERR1022435.contigs.RAST.CDS.2015) or (ERR1022435.contigs.RAST.CDS.2016 or ERR1022435.contigs.RAST.CDS.1670) or ERR1022435.contigs.RAST.CDS.2017
   Rhea 24673; KEGG R01768; MetaNetX MNXR100747

27. Nucleoside-Diphosphate Kinase (ATP:GDP) (NDPK1), EC 2.7.4.6
   ATP + GDP ⇌ ADP + GTP  (cytosol)
   Rhea 27689; KEGG R00330; MetaNetX MNXR96119

28. Nucleoside-Diphosphate Kinase (ATP:UDP) (NDPK2), EC 2.7.4.6
   ATP + UDP ⇌ ADP + UTP  (cytosol)
   Rhea 25101; KEGG R00156; MetaNetX MNXR101935

29. CTP Synthase (NH3) (CTPS1), EC 6.3.4.2
   ATP + Ammonium + UTP → ADP + CTP + 2 H+ + phosphate  (cytosol)
   Genes: ERR1022435.contigs.RAST.CDS.1648
   Rhea 16600; KEGG R00571; MetaNetX MNXR96944

30. ribonucleoside-triphosphate reductase (CTP) (RNTR3), EC 1.17.4.2
   CTP + Reduced thioredoxin → dCTP + H2O + Oxidized thioredoxin  (cytosol)
   Genes: ERR1022435.contigs.RAST.CDS.3040 or ERR1022435.contigs.RAST.CDS.3076
   KEGG R02022; MetaNetX MNXR104076

31. UTPcytidine 5-phosphotransferase (CYTDK4), EC 2.7.1.48
   Cytidine + UTP → CMP + H+ + UDP  (cytosol)
   Genes: ERR1022435.contigs.RAST.CDS.2087
   MetaNetX MNXR73672

32. ribonucleoside-triphosphate reductase (UTP) (RNTR4), EC 1.17.4.2
   Reduced thioredoxin + UTP → dUTP + H2O + Oxidized thioredoxin  (cytosol)
   Genes: ERR1022435.contigs.RAST.CDS.3076 or ERR1022435.contigs.RAST.CDS.3040
   KEGG R02023; MetaNetX MNXR104079

33. 5-Nucleotidase (dAMP) (NTD6), EC 3.1.3.5, 3.1.3.89
   dAMP(2-) + H2O → 2-deoxyadenosine + phosphate  (cytosol)
   Genes: ERR1022435.contigs.RAST.CDS.1167 or ERR1022435.contigs.RAST.CDS.2725 or ERR1022435.contigs.RAST.CDS.2724
   Rhea 29374; KEGG R02088; MetaNetX MNXR102036

34. 5-Nucleotidase (AMP) (NTD7), EC 3.1.3.5
   AMP + H2O → Adenosine + phosphate  (cytosol)
   Genes: ERR1022435.contigs.RAST.CDS.1167 or ERR1022435.contigs.RAST.CDS.2724 or ERR1022435.contigs.RAST.CDS.2725
   Rhea 29378; KEGG R00183; MetaNetX MNXR102037

35. 5-Nucleotidase (dGMP) (NTD8), EC 3.1.3.5, 3.1.3.89
   dGMP + H2O → Deoxyguanosine + phosphate  (cytosol)
   Genes: ERR1022435.contigs.RAST.CDS.1167 or ERR1022435.contigs.RAST.CDS.2724 or ERR1022435.contigs.RAST.CDS.2725
   Rhea 29382; KEGG R01968; MetaNetX MNXR102038

36. ribonucleoside-triphosphate reductase (ATP) (RNTR1), EC 1.17.4.2
   ATP + Reduced thioredoxin → dATP + H2O + Oxidized thioredoxin  (cytosol)
   Genes: ERR1022435.contigs.RAST.CDS.3076 or ERR1022435.contigs.RAST.CDS.3040
   KEGG R02014; MetaNetX MNXR104070

37. ribonucleoside-triphosphate reductase (GTP) (RNTR2), EC 1.17.4.2
   GTP + Reduced thioredoxin → dGTP + H2O + Oxidized thioredoxin  (cytosol)
   Genes: ERR1022435.contigs.RAST.CDS.3040 or ERR1022435.contigs.RAST.CDS.3076
   KEGG R02020; MetaNetX MNXR104073

38. Nucleoside triphosphate tripolyhydrolase (NTPTP1), EC 3.1.5.1
   dGTP + H2O → Deoxyguanosine + triphosphate(5-)  (cytosol)
   Genes: ERR1022435.contigs.RAST.CDS.2082
   MetaNetX MNXR69563

39. adenylate kinase (Inorganic triphosphate) (ADK2), EC 2.7.4.3
   AMP + triphosphate(5-) ⇌ ADP + Diphosphate  (cytosol)
   Genes: ERR1022435.contigs.RAST.CDS.1352
   MetaNetX MNXR480

40. Sulfate Adenylyltransferase (SADT), EC 2.7.7.4
   ATP + H+ + sulfate → 5-adenylyl sulfate(2-) + Diphosphate  (cytosol)
   Genes: ERR1022435.contigs.RAST.CDS.3649 or ERR1022435.contigs.RAST.CDS.3650
   KEGG R00529; MetaNetX MNXR104240

41. Thymidylate Synthase (TMDS), EC 2.1.1.45
   dUMP + 5,10-Methylenetetrahydrofolate → 7,8-Dihydrofolate + dTMP  (cytosol)
   Genes: ERR1022435.contigs.RAST.CDS.978
   KEGG R02101; MetaNetX MNXR104889

42. DTMP Kinase (DTMPK), EC 2.7.4.12, 2.7.4.13, 2.7.4.9
   ATP + dTMP → ADP + dTDP  (cytosol)
   Rhea 13520; KEGG R02094; MetaNetX MNXR97804

43. Nucleoside-Diphosphate Kinase (ATP:dTDP) (NDPK4), EC 2.7.4.6
   ATP + dTDP ⇌ ADP + dTTP  (cytosol)
   Rhea 27685; KEGG R02093; MetaNetX MNXR101937

44. UMP Kinase (UMPK), EC 2.7.4.14, 2.7.4.22, 2.7.4.4
   ATP + UMP ⇌ ADP + UDP  (cytosol)
   KEGG R00158; MetaNetX MNXR105118